Nicotinate and nicotinamide metabolism - Streptomyces sp. ICC1
KEGG pathway stii00760
Organism: Streptomyces sp. ICC1 (Prokaryotes > Bacteria > Actinomycetota > Streptomyces)
The steps and any description are KEGG's general ones. This genome's genes are matched to them by orthology.
Only part of this genome's gene assignments is listed here.
Class: Metabolism > Metabolism of cofactors and vitamins

Reactions
Quinolinate => Nicotinate D-ribonucleotide. Nicotinate D-ribonucleotide + Diphosphate + CO2 <=> Quinolinate + 5-Phospho-alpha-D-ribose 1-diphosphate (R03348, EC 2.4.2.19). Catalysed by nicotinate-nucleotide pyrophosphorylase (carboxylating): DRB96_13075.
Nicotinate D-ribonucleotide <=> Deamino-NAD+. ATP + Nicotinate D-ribonucleotide <=> Diphosphate + Deamino-NAD+ (R03005, EC 2.7.7.1). Catalysed by HTH-type transcriptional regulator, transcriptional repressor of NAD biosynthesis genes: DRB96_35335.
Succinate semialdehyde => Succinate. Succinate semialdehyde + NAD+ + H2O <=> Succinate + NADH + H+ (R00713, EC 1.2.1.16). Catalysed by succinate-semialdehyde dehydrogenase / glutarate-semialdehyde dehydrogenase: gabD2 (DRB96_24150).
Succinate semialdehyde => Succinate. Succinate semialdehyde + NADP+ + H2O <=> Succinate + NADPH + H+ (R00714, EC 1.2.1.16, 1.2.1.79). Catalysed by succinate-semialdehyde dehydrogenase / glutarate-semialdehyde dehydrogenase: gabD2.
Deamino-NAD+ => Nicotinate D-ribonucleotide. Deamino-NAD+ + H2O <=> AMP + Nicotinate D-ribonucleotide (R03004, EC 3.6.1.22). Catalysed by NAD+ diphosphatase: DRB96_34190.
NAD+ => Nicotinamide D-ribonucleotide. NAD+ + H2O <=> AMP + Nicotinamide D-ribonucleotide (R00103, EC 3.6.1.22). Catalysed by NAD+ diphosphatase: DRB96_34190.
Nicotinamide D-ribonucleotide <=> NAD+. ATP + Nicotinamide D-ribonucleotide <=> Diphosphate + NAD+ (R00137, EC 2.7.7.1). Catalysed by HTH-type transcriptional regulator, transcriptional repressor of NAD biosynthesis genes: DRB96_35335.
Nicotinamide-beta-riboside => Nicotinamide D-ribonucleotide. ATP + Nicotinamide-beta-riboside <=> ADP + Nicotinamide D-ribonucleotide (R02324, EC 2.7.1.22). Catalysed by HTH-type transcriptional regulator, transcriptional repressor of NAD biosynthesis genes: DRB96_35335.
